guanosine nucleotides degradation III in an organism or community that the file does not name
Subsystem of GCA_000024265.1 (dienerlab/2026_strain_course), a genome-scale metabolic model of an organism or community that the file does not name. It holds 11 reactions and 1 gene.

1. Adenosine:phosphate alpha-D-ribosyltransferase (rxn01138_c0), EC 2.4.2.1
   Phosphate + Adenosine ⇌ Adenine + Ribose 1-phosphate  (cytosol)
   Genes: CP001726_1_1885
   KEGG R01561; MetaNetX MNXR103343

2. Deoxyadenosine:orthophosphate ribosyltransferase (rxn01859_c0), EC 2.4.2.1
   Phosphate + Deoxyadenosine ⇌ Adenine + deoxyribose-1-phosphate  (cytosol)
   Genes: CP001726_1_1885
   KEGG R02557; MetaNetX MNXR103344

3. Deoxyguanosine:orthophosphate ribosyltransferase (rxn01446_c0), EC 2.4.2.1
   Phosphate + Deoxyguanosine ⇌ Guanine + deoxyribose-1-phosphate  (cytosol)
   Genes: CP001726_1_1885
   KEGG R01969; MetaNetX MNXR103346

4. guanosine:phosphate alpha-D-ribosyltransferase (rxn01548_c0), EC 2.4.2.1
   Phosphate + Guanosine ⇌ Guanine + Ribose 1-phosphate  (cytosol)
   Genes: CP001726_1_1885
   KEGG R02147; MetaNetX MNXR103345

5. inosine:phosphate alpha-D-ribosyltransferase (rxn01358_c0), EC 2.4.2.1
   Phosphate + Inosine ⇌ HYXN + Ribose 1-phosphate  (cytosol)
   Genes: CP001726_1_1885
   KEGG R01863; MetaNetX MNXR103347

6. Deoxyinosine:orthophosphate ribosyltransferase (rxn01985_c0), EC 2.4.2.1
   Phosphate + Deoxyinosine ⇌ HYXN + deoxyribose-1-phosphate  (cytosol)
   Genes: CP001726_1_1885
   KEGG R02748; MetaNetX MNXR103348

7. deoxyuridine:orthophosphate 2-deoxy-D-ribosyltransferase (rxn01799_c0), EC 2.4.2.1
   Phosphate + Deoxyuridine ⇌ Uracil + deoxyribose-1-phosphate  (cytosol)
   Genes: CP001726_1_1885
   KEGG R02484; MetaNetX MNXR97818

8. purine-nucleoside:phosphate ribosyltransferase (rxn01684_c0), EC 2.4.2.1
   Phosphate + Nebularine ⇌ Ribose 1-phosphate + Purine  (cytosol)
   Genes: CP001726_1_1885
   KEGG R08368; MetaNetX MNXR103350

9. N-Ribosylnicotinamide:orthophosphate ribosyltransferase (rxn01646_c0), EC 2.4.2.1
   Phosphate + N-Ribosylnicotinamide → H+ + Ribose 1-phosphate + Nicotinamide  (cytosol)
   Genes: CP001726_1_1885
   KEGG R02294; MetaNetX MNXR103048

10. Nicotinate D-ribonucleoside:orthophosphate ribosyltransferase (rxn01647_c0), EC 2.4.2.1
   Phosphate + Nicotinate D-ribonucleoside → H+ + Ribose 1-phosphate + Niacin  (cytosol)
   Genes: CP001726_1_1885
   KEGG R02295; MetaNetX MNXR102011

11. Xanthosine:orthophosphate ribosyltransferase (rxn01649_c0), EC 2.4.2.1
   Phosphate + Xanthosine → Ribose 1-phosphate + XAN  (cytosol)
   Genes: CP001726_1_1885
   KEGG R02297; MetaNetX MNXR103349